Entner-Doudoroff pathway III (semi-phosphorylative) in Roseburia hominis
Subsystem of Generated by homology with MetaCyc database (JunGeng/Microbiota-D3), a genome-scale metabolic model of Roseburia hominis. It holds 5 reactions and 9 genes.

1. 2-keto-3-deoxygluconate kinase;2-dehydro-3-deoxygluconokinase;2-keto-3-deoxy-gluconate kinase;2-dehydro-3-deoxy-D-gluconate kinase;2-dehydro-3-deoxygluconate kinase (DEOXYGLUCONOKIN-RXN), EC 2.7.1.178, 2.7.1.45
   2-dehydro-3-deoxy-D-gluconate + ATP -> 2-dehydro-3-deoxy-D-gluconate 6-phosphate + ADP + H+  (system)
   Genes: WP_014079023.1 or WP_014079024.1

2. 2-dehydro-3-deoxy-D-gluconate-6-phosphate aldolase;2-keto-3-deoxygluconate 6-phosphate aldolase;2-dehydro-3-deoxy-phosphogluconate aldolase;2-dehydro-3-deoxy-D-gluconate-6-phosphate D-glyceraldehyde-3-phosphate-lyase (pyruvate-forming) (KDPGALDOL-RXN), EC 4.1.2.55, 4.1.2.14
   2-dehydro-3-deoxy-D-gluconate 6-phosphate -> D-glyceraldehyde 3-phosphate + pyruvate  (system)
   Genes: WP_014078928.1

3. 2,3-bisphosphoglycerate-independent phosphoglycerate mutase;2,3-bisphosphoglycerate-dependent phosphoglycerate mutase;cofactor-independent phosphoglycerate mutase (3PGAREARR-RXN), EC 5.4.2.12
   2-phospho-D-glycerate <-> 3-phospho-D-glycerate  (system)
   Genes: WP_014078696.1 or WP_014079201.1

4. enolase;phosphoglycerate enolase;phosphopyruvate hydratase (2PGADEHYDRAT-RXN), EC 4.2.1.11
   2-phospho-D-glycerate <-> phosphoenolpyruvate + H2O  (system)
   Genes: WP_014080388.1 or WP_044024975.1

5. pyruvate kinase (PEPDEPHOS-RXN), EC 2.7.1.40
   ADP + phosphoenolpyruvate + H+ -> ATP + pyruvate  (system)
   Genes: WP_014078830.1 or WP_014081010.1